NT5007 (franciscozorrilla/melanie_screen_GEMs): Arginine and proline metabolism
Organism: an organism or community that the file does not name
17 reactions and 7 genes.
The model file names no subsystems; reactions are grouped by the subsystem or pathway that their identifiers have in BiGG, VMH, KEGG or MetaCyc, so a group may be only a fragment of its pathway.

- S-Adenosyl-L-methionine + H+ => S-Adenosylmethioninamine + CO2 in the cytosol. Adenosylmethionine decarboxylase (EC 4.1.1.50), no gene assigned.
- S-Adenosylmethioninamine + Putrescine => 5-Methylthioadenosine + H+ + Spermidine in the cytosol. Spermidine synthase (EC 2.5.1.16), no gene assigned.
- 5-Methylthioadenosine + H2O => 5-Methylthio-D-ribose + Adenine in the cytosol. Methylthioadenosine nucleosidase (EC 3.2.2.9), encoded by NZ_WBOA01000001_1_361.
- 5-Methylthio-D-ribose + ATP => ADP + H+ + 5-Methylthio-5-deoxy-D-ribose 1-phosphate in the cytosol. 5-methylthioribose kinase (EC 2.7.1.100), no gene assigned.
- 5-Methylthio-5-deoxy-D-ribose 1-phosphate <=> 5-Methylthio-5-deoxy-D-ribulose 1-phosphate in the cytosol. 5-methylthioribose-1-phosphate isomerase (EC 5.3.1.23), no gene assigned.
- 5-Methylthio-5-deoxy-D-ribulose 1-phosphate => H2O + 2,3-diketo-5-methylthio-1-phosphopentane in the cytosol. 5-Methylthio-5-deoxy-D-ribulose 1-phosphate dehydratase (EC 4.2.1.109), no gene assigned.
- 3 H2O + 2,3-diketo-5-methylthio-1-phosphopentane => Formate + 6 H+ + Phosphate + 2-keto-4-methylthiobutyrate in the cytosol. 2 3 diketo 5 methylthio 1 phosphopentane degradation reaction, no gene assigned.
- L-Glutamate + 2-keto-4-methylthiobutyrate => 2-Oxoglutarate + L-Methionine in the cytosol. 2-keto-4-methylthiobutyrate transamination (EC 2.6.1.5, 2.6.1.57), encoded by NZ_WBOA01000001_1_770.
- 4-Aminobutanoate + 2-Oxoglutarate => L-Glutamate + Succinic semialdehyde in the cytosol. 4-aminobutyrate transaminase (EC 2.6.1.19), no gene assigned.
- H+ + NADH + Succinic semialdehyde <=> Gamma-hydroxybutyrate + NAD+ in the cytosol. Gamma-hydroxybutyrate dehydrogenase (NADH) (EC 1.1.1.61), no gene assigned.
- H2O + NAD+ + Succinic semialdehyde => 2 H+ + NADH + Succinate in the cytosol. Succinate-semialdehyde dehydrogenase (NAD) (EC 1.2.1.24), encoded by NZ_WBOA01000004_1_46.
- H2O + NADP+ + Succinic semialdehyde => 2 H+ + NADPH + Succinate in the cytosol. Succinate-semialdehyde dehydrogenase (NADP) (EC 1.2.1.79), encoded by NZ_WBOA01000004_1_46.
- 5-Methylthioadenosine + Phosphate => Adenine + 5-Methylthio-5-deoxy-D-ribose 1-phosphate in the cytosol. 5  methylthioadenosine phosphorylase (EC 2.4.2.28), no gene assigned.
- Agmatine + H2O => Putrescine + Urea in the cytosol. Agmatinase (EC 3.5.3.11), no gene assigned.
- 2 ATP + L-Glutamine + H2O + Bicarbonate => 2 ADP + Carbamoyl phosphate + L-Glutamate + 2 H+ + Phosphate in the cytosol. Carbamoyl-phosphate synthase (glutamine-hydrolysing) (EC 6.3.5.5), encoded by NZ_WBOA01000001_1_539 or (NZ_WBOA01000001_1_464 and NZ_WBOA01000001_1_465).
- Ornithine => Ammonium + L-Proline in the cytosol. Ornithine cyclodeaminase (EC 4.3.1.12), no gene assigned.
- H+ + Ornithine => CO2 + Putrescine in the cytosol. Ornithine Decarboxylase (EC 4.1.1.17), encoded by NZ_WBOA01000002_1_422.

Genes: NZ_WBOA01000001_1_539, NZ_WBOA01000001_1_464, NZ_WBOA01000001_1_465, NZ_WBOA01000001_1_361, NZ_WBOA01000002_1_422, NZ_WBOA01000004_1_46, NZ_WBOA01000001_1_770